One subsystem of Model Exported from COBRA Toolbox (hongzhonglu/yeast_GEM_multi_omics_analysis), a genome-scale metabolic model of Saccharomyces cerevisiae S288C: 5 reactions and 2 genes.

reaction | equation | compartment | EC | gene rule | PMID
4-hydroxybenzoate formation | 4-hydroxybenzoyl-CoA + H2O -> 4-hydroxybenzoate + coenzyme A + H+ | cytoplasm | - | - | -
hydroxybenzoate octaprenyltransferase | 4-hydroxybenzoate + hexaprenyl diphosphate -> 3-hexaprenyl-4-hydroxybenzoic acid + diphosphate | cytoplasm | - | COQ2 | -
geranylgeranyltranstransferase | geranylgeranyl diphosphate + isopentenyl diphosphate -> diphosphate + pentaprenyl diphosphate | cytoplasm | - | - | -
chorismate pyruvate lyase | chorismate -> 4-hydroxybenzoate + pyruvate | cytoplasm | - | - | -
NADPH2:quinone oxidoreductase | H+ + NADPH + 2 quinone <-> NADP(+) + 2 1,4-benzosemiquinone | cytoplasm | - | ZTA1 | -

Genes: COQ2, ZTA1

Subsystem: Ubiquinone and other terpenoid-quinone biosynthesis